A KEGG organism pathway
Organism: Francisella tularensis subsp. holarctica LVS (Prokaryotes > Bacteria > other Gammaproteobacteria > Francisella)
The steps and any description are KEGG's general ones. This genome's genes are matched to them by orthology.

## Reaction sequence 1
(1) Acetyl-[acyl-carrier protein] + Malonyl-[acyl-carrier protein] => Acetoacetyl-[acp]. Acetyl-[acyl-carrier protein] + Malonyl-[acyl-carrier protein] <=> Acetoacetyl-[acp] + CO2 + Acyl-carrier protein (R04355, EC 2.3.1.179). Catalysed by 3-oxoacyl-[acyl-carrier-protein] synthase II: FTL_1137.
(2) Acetoacetyl-[acp] <=> (3R)-3-Hydroxybutanoyl-[acyl-carrier protein]. (3R)-3-Hydroxybutanoyl-[acyl-carrier protein] + NADP+ <=> Acetoacetyl-[acp] + NADPH + H+ (R04533, EC 1.1.1.100). Catalysed by 3-oxoacyl-[acyl-carrier protein] reductase: FTL_1139, FTL_1245.
(3) (3R)-3-Hydroxybutanoyl-[acyl-carrier protein] <=> But-2-enoyl-[acyl-carrier protein]. (3R)-3-Hydroxybutanoyl-[acyl-carrier protein] <=> But-2-enoyl-[acyl-carrier protein] + H2O (R04428, EC 4.2.1.59). Catalysed by 3-hydroxyacyl-[acyl-carrier-protein] dehydratase: FTL_0538.
(4) But-2-enoyl-[acyl-carrier protein] <=> Butyryl-[acp]. Butyryl-[acp] + NAD+ <=> But-2-enoyl-[acyl-carrier protein] + NADH + H+ (R04429, EC 1.3.1.9). Catalysed by enoyl-[acyl-carrier protein] reductase I: FTL_1442. Alternatively: Butyryl-[acp] + NADP+ <=> But-2-enoyl-[acyl-carrier protein] + NADPH + H+ (R04430, EC 1.3.1.10). Catalysed by enoyl-[acyl-carrier protein] reductase I: FTL_1442.
(5) Butyryl-[acp] + Malonyl-[acyl-carrier protein] => 3-Oxohexanoyl-[acp]. Butyryl-[acp] + Malonyl-[acyl-carrier protein] <=> 3-Oxohexanoyl-[acp] + CO2 + Acyl-carrier protein (R04952, EC 2.3.1.179). Catalysed by 3-oxoacyl-[acyl-carrier-protein] synthase II: FTL_1137.
(6) 3-Oxohexanoyl-[acp] <=> (3R)-3-Hydroxyhexanoyl-[acyl-carrier protein]. (3R)-3-Hydroxyhexanoyl-[acyl-carrier protein] + NADP+ <=> 3-Oxohexanoyl-[acp] + NADPH + H+ (R04953, EC 1.1.1.100). Catalysed by 3-oxoacyl-[acyl-carrier protein] reductase: FTL_1139, FTL_1245.
(7) (3R)-3-Hydroxyhexanoyl-[acyl-carrier protein] <=> trans-Hex-2-enoyl-[acp]. (3R)-3-Hydroxyhexanoyl-[acyl-carrier protein] <=> trans-Hex-2-enoyl-[acp] + H2O (R04954, EC 4.2.1.59). Catalysed by 3-hydroxyacyl-[acyl-carrier-protein] dehydratase: FTL_0538.
(8) trans-Hex-2-enoyl-[acp] <=> Hexanoyl-[acp]. Hexanoyl-[acp] + NAD+ <=> trans-Hex-2-enoyl-[acp] + NADH + H+ (R04955, EC 1.3.1.9). Catalysed by enoyl-[acyl-carrier protein] reductase I: FTL_1442. Alternatively: Hexanoyl-[acp] + NADP+ <=> trans-Hex-2-enoyl-[acp] + NADPH + H+ (R04956, EC 1.3.1.10). Catalysed by enoyl-[acyl-carrier protein] reductase I: FTL_1442.
(9) Hexanoyl-[acp] + Malonyl-[acyl-carrier protein] => 3-Oxooctanoyl-[acp]. Hexanoyl-[acp] + Malonyl-[acyl-carrier protein] <=> 3-Oxooctanoyl-[acp] + CO2 + Acyl-carrier protein (R04957, EC 2.3.1.179). Catalysed by 3-oxoacyl-[acyl-carrier-protein] synthase II: FTL_1137.
(10) 3-Oxooctanoyl-[acp] <=> (3R)-3-Hydroxyoctanoyl-[acyl-carrier protein]. (3R)-3-Hydroxyoctanoyl-[acyl-carrier protein] + NADP+ <=> 3-Oxooctanoyl-[acp] + NADPH + H+ (R04536, EC 1.1.1.100). Catalysed by 3-oxoacyl-[acyl-carrier protein] reductase: FTL_1139, FTL_1245.
(11) (3R)-3-Hydroxyoctanoyl-[acyl-carrier protein] <=> trans-Oct-2-enoyl-[acp]. (3R)-3-Hydroxyoctanoyl-[acyl-carrier protein] <=> trans-Oct-2-enoyl-[acp] + H2O (R04537, EC 4.2.1.59). Catalysed by 3-hydroxyacyl-[acyl-carrier-protein] dehydratase: FTL_0538.
(12) trans-Oct-2-enoyl-[acp] <=> Octanoyl-[acp]. Octanoyl-[acp] + NAD+ <=> trans-Oct-2-enoyl-[acp] + NADH + H+ (R04958, EC 1.3.1.9). Catalysed by enoyl-[acyl-carrier protein] reductase I: FTL_1442. Alternatively: Octanoyl-[acp] + NADP+ <=> trans-Oct-2-enoyl-[acp] + NADPH + H+ (R04959, EC 1.3.1.10). Catalysed by enoyl-[acyl-carrier protein] reductase I: FTL_1442.
(13) Octanoyl-[acp] + Malonyl-[acyl-carrier protein] => 3-Oxodecanoyl-[acp]. Octanoyl-[acp] + Malonyl-[acyl-carrier protein] <=> 3-Oxodecanoyl-[acp] + CO2 + Acyl-carrier protein (R04960, EC 2.3.1.179). Catalysed by 3-oxoacyl-[acyl-carrier-protein] synthase II: FTL_1137.
(14) 3-Oxodecanoyl-[acp] <=> (3R)-3-Hydroxydecanoyl-[acyl-carrier protein]. (3R)-3-Hydroxydecanoyl-[acyl-carrier protein] + NADP+ <=> 3-Oxodecanoyl-[acp] + NADPH (R04534, EC 1.1.1.100). Catalysed by 3-oxoacyl-[acyl-carrier protein] reductase: FTL_1139, FTL_1245.
(15) (3R)-3-Hydroxydecanoyl-[acyl-carrier protein] <=> trans-Dec-2-enoyl-[acp]. (3R)-3-Hydroxydecanoyl-[acyl-carrier protein] <=> trans-Dec-2-enoyl-[acp] + H2O (R04535, EC 4.2.1.59). Catalysed by 3-hydroxyacyl-[acyl-carrier-protein] dehydratase: FTL_0538.
(16) trans-Dec-2-enoyl-[acp] <=> Decanoyl-[acp]. Decanoyl-[acp] + NAD+ <=> trans-Dec-2-enoyl-[acp] + NADH + H+ (R04961, EC 1.3.1.9). Catalysed by enoyl-[acyl-carrier protein] reductase I: FTL_1442. Alternatively: Decanoyl-[acp] + NADP+ <=> trans-Dec-2-enoyl-[acp] + NADPH + H+ (R04962, EC 1.3.1.10). Catalysed by enoyl-[acyl-carrier protein] reductase I: FTL_1442.
(17) Decanoyl-[acp] + Malonyl-[acyl-carrier protein] => 3-Oxododecanoyl-[acp]. Decanoyl-[acp] + Malonyl-[acyl-carrier protein] <=> 3-Oxododecanoyl-[acp] + CO2 + Acyl-carrier protein (R04963, EC 2.3.1.179). Catalysed by 3-oxoacyl-[acyl-carrier-protein] synthase II: FTL_1137.
(18) 3-Oxododecanoyl-[acp] <=> (3R)-3-Hydroxydodecanoyl-[acyl-carrier protein]. (3R)-3-Hydroxydodecanoyl-[acyl-carrier protein] + NADP+ <=> 3-Oxododecanoyl-[acp] + NADPH + H+ (R04964, EC 1.1.1.100). Catalysed by 3-oxoacyl-[acyl-carrier protein] reductase: FTL_1139, FTL_1245.
(19) (3R)-3-Hydroxydodecanoyl-[acyl-carrier protein] <=> trans-Dodec-2-enoyl-[acp]. (3R)-3-Hydroxydodecanoyl-[acyl-carrier protein] <=> trans-Dodec-2-enoyl-[acp] + H2O (R04965, EC 4.2.1.59). Catalysed by 3-hydroxyacyl-[acyl-carrier-protein] dehydratase: FTL_0538.
(20) trans-Dodec-2-enoyl-[acp] <=> Dodecanoyl-[acyl-carrier protein]. Dodecanoyl-[acyl-carrier protein] + NAD+ <=> trans-Dodec-2-enoyl-[acp] + NADH + H+ (R04724, EC 1.3.1.9). Catalysed by enoyl-[acyl-carrier protein] reductase I: FTL_1442. Alternatively: Dodecanoyl-[acyl-carrier protein] + NADP+ <=> trans-Dodec-2-enoyl-[acp] + NADPH + H+ (R04725, EC 1.3.1.10). Catalysed by enoyl-[acyl-carrier protein] reductase I: FTL_1442.
(21) Dodecanoyl-[acyl-carrier protein] + Malonyl-[acyl-carrier protein] => 3-Oxotetradecanoyl-[acp]. Dodecanoyl-[acyl-carrier protein] + Malonyl-[acyl-carrier protein] <=> 3-Oxotetradecanoyl-[acp] + CO2 + Acyl-carrier protein (R04726, EC 2.3.1.179). Catalysed by 3-oxoacyl-[acyl-carrier-protein] synthase II: FTL_1137.
(22) 3-Oxotetradecanoyl-[acp] <=> (3R)-3-Hydroxytetradecanoyl-[acyl-carrier protein]. (3R)-3-Hydroxytetradecanoyl-[acyl-carrier protein] + NADP+ <=> 3-Oxotetradecanoyl-[acp] + NADPH + H+ (R04566, EC 1.1.1.100). Catalysed by 3-oxoacyl-[acyl-carrier protein] reductase: FTL_1139, FTL_1245.
(23) (3R)-3-Hydroxytetradecanoyl-[acyl-carrier protein] <=> trans-Tetradec-2-enoyl-[acp]. (3R)-3-Hydroxytetradecanoyl-[acyl-carrier protein] <=> trans-Tetradec-2-enoyl-[acp] + H2O (R04568, EC 4.2.1.59). Catalysed by 3-hydroxyacyl-[acyl-carrier-protein] dehydratase: FTL_0538.
(24) trans-Tetradec-2-enoyl-[acp] <=> Tetradecanoyl-[acp]. Tetradecanoyl-[acp] + NAD+ <=> trans-Tetradec-2-enoyl-[acp] + NADH + H+ (R04966, EC 1.3.1.9). Catalysed by enoyl-[acyl-carrier protein] reductase I: FTL_1442. Alternatively: Tetradecanoyl-[acp] + NADP+ <=> trans-Tetradec-2-enoyl-[acp] + NADPH + H+ (R04967, EC 1.3.1.10). Catalysed by enoyl-[acyl-carrier protein] reductase I: FTL_1442.
(25) Tetradecanoyl-[acp] + Malonyl-[acyl-carrier protein] => 3-Oxohexadecanoyl-[acp]. Tetradecanoyl-[acp] + Malonyl-[acyl-carrier protein] <=> 3-Oxohexadecanoyl-[acp] + CO2 + Acyl-carrier protein (R04968, EC 2.3.1.179). Catalysed by 3-oxoacyl-[acyl-carrier-protein] synthase II: FTL_1137.
(26) 3-Oxohexadecanoyl-[acp] <=> (3R)-3-Hydroxypalmitoyl-[acyl-carrier protein]. (3R)-3-Hydroxypalmitoyl-[acyl-carrier protein] + NADP+ <=> 3-Oxohexadecanoyl-[acp] + NADPH + H+ (R04543, EC 1.1.1.100). Catalysed by 3-oxoacyl-[acyl-carrier protein] reductase: FTL_1139, FTL_1245.
(27) (3R)-3-Hydroxypalmitoyl-[acyl-carrier protein] <=> trans-Hexadec-2-enoyl-[acp]. (3R)-3-Hydroxypalmitoyl-[acyl-carrier protein] <=> trans-Hexadec-2-enoyl-[acp] + H2O (R04544, EC 4.2.1.59). Catalysed by 3-hydroxyacyl-[acyl-carrier-protein] dehydratase: FTL_0538.
(28) trans-Hexadec-2-enoyl-[acp] <=> Hexadecanoyl-[acp]. Hexadecanoyl-[acp] + NAD+ <=> trans-Hexadec-2-enoyl-[acp] + NADH + H+ (R04969, EC 1.3.1.9). Catalysed by enoyl-[acyl-carrier protein] reductase I: FTL_1442. Alternatively: Hexadecanoyl-[acp] + NADP+ <=> trans-Hexadec-2-enoyl-[acp] + NADPH + H+ (R04970, EC 1.3.1.10). Catalysed by enoyl-[acyl-carrier protein] reductase I: FTL_1442.

## Reaction sequence 2 (genes listed for only part of it)
(1) Acetyl-CoA <=> Malonyl-CoA. ATP + Acetyl-CoA + HCO3- <=> ADP + Orthophosphate + Malonyl-CoA (R00742, EC 6.4.1.2). Catalysed by acetyl-CoA carboxylase, biotin carboxylase subunit: FTL_1591; acetyl-CoA carboxylase carboxyl transferase subunit alpha: FTL_0295; acetyl-CoA carboxylase carboxyl transferase subunit beta: FTL_1309; acetyl-CoA carboxylase biotin carboxyl carrier protein: FTL_1592.
(2) Malonyl-CoA => Malonyl-[acyl-carrier protein]. Malonyl-CoA + Acyl-carrier protein <=> CoA + Malonyl-[acyl-carrier protein] (R01626, EC 2.3.1.39). Catalysed by [acyl-carrier-protein] S-malonyltransferase: FTL_1140.
(3) From the substrate of step 1: Acetyl-CoA => Acetyl-[acyl-carrier protein]. Reaction R01624. No gene is listed for this step.
(4) Acetyl-[acyl-carrier protein] + Malonyl-[acyl-carrier protein] => Acetoacetyl-[acp]. Reaction R04355 (FTL_1137), as in step 1 of reaction sequence 1.
* Alternative to steps 3-4: Acetyl-CoA + Malonyl-[acyl-carrier protein] => Acetoacetyl-[acp]. Acetyl-CoA + Malonyl-[acyl-carrier protein] <=> Acetoacetyl-[acp] + CoA + CO2 (R10707, EC 2.3.1.180). Catalysed by 3-oxoacyl-[acyl-carrier-protein] synthase III: FTL_1141.

## Further reactions
* Hexadecanoic acid => Palmitoyl-CoA. ATP + Hexadecanoic acid + CoA <=> AMP + Palmitoyl-CoA + Diphosphate (R01280, EC 6.2.1.3). Catalysed by long-chain-fatty-acid---CoA ligase: FTL_0690, FTL_0586.
* Acyl-[acyl-carrier protein] + Malonyl-[acyl-carrier protein] => 3-Oxoacyl-[acyl-carrier protein]. Acyl-[acyl-carrier protein] + Malonyl-[acyl-carrier protein] <=> 3-Oxoacyl-[acyl-carrier protein] + CO2 + Acyl-carrier protein (R02768, EC 2.3.1.179). Catalysed by 3-oxoacyl-[acyl-carrier-protein] synthase II: FTL_1137.
* 3-Oxoacyl-[acyl-carrier protein] <=> (3R)-3-Hydroxyacyl-[acyl-carrier protein]. (3R)-3-Hydroxyacyl-[acyl-carrier protein] + NADP+ <=> 3-Oxoacyl-[acyl-carrier protein] + NADPH + H+ (R02767, EC 1.1.1.100). Catalysed by 3-oxoacyl-[acyl-carrier protein] reductase: FTL_1139, FTL_1245.
* (3R)-3-Hydroxyacyl-[acyl-carrier protein] <=> trans-2,3-Dehydroacyl-[acyl-carrier protein]. (3R)-3-Hydroxyacyl-[acyl-carrier protein] <=> trans-2,3-Dehydroacyl-[acyl-carrier protein] + H2O (R10208, EC 4.2.1.59). Catalysed by 3-hydroxyacyl-[acyl-carrier-protein] dehydratase: FTL_0538.
* trans-2,3-Dehydroacyl-[acyl-carrier protein] <=> Acyl-[acyl-carrier protein]. Acyl-[acyl-carrier protein] + NAD+ <=> trans-2,3-Dehydroacyl-[acyl-carrier protein] + NADH + H+ (R01403, EC 1.3.1.9). Catalysed by enoyl-[acyl-carrier protein] reductase I: FTL_1442.
* trans-2,3-Dehydroacyl-[acyl-carrier protein] <=> Acyl-[acyl-carrier protein]. Acyl-[acyl-carrier protein] + NADP+ <=> trans-2,3-Dehydroacyl-[acyl-carrier protein] + NADPH + H+ (R01404, EC 1.3.1.10). Catalysed by enoyl-[acyl-carrier protein] reductase I: FTL_1442.
* Hexadecanoyl-[acp] + Malonyl-[acyl-carrier protein] => 3-Oxostearoyl-[acp]. Hexadecanoyl-[acp] + Malonyl-[acyl-carrier protein] <=> 3-Oxostearoyl-[acp] + Acyl-carrier protein + CO2 (R07762, EC 2.3.1.179). Catalysed by 3-oxoacyl-[acyl-carrier-protein] synthase II: FTL_1137.
* 3-Oxostearoyl-[acp] <=> (3R)-3-Hydroxyoctadecanoyl-[acyl-carrier protein]. 3-Oxostearoyl-[acp] + NADPH + H+ <=> (3R)-3-Hydroxyoctadecanoyl-[acyl-carrier protein] + NADP+ (R07763, EC 1.1.1.100). Catalysed by 3-oxoacyl-[acyl-carrier protein] reductase: FTL_1139, FTL_1245.
* (3R)-3-Hydroxyoctadecanoyl-[acyl-carrier protein] <=> (2E)-Octadecenoyl-[acp]. (3R)-3-Hydroxyoctadecanoyl-[acyl-carrier protein] <=> (2E)-Octadecenoyl-[acp] + H2O (R07764, EC 2.3.1.-, 4.2.1.-). Catalysed by 3-hydroxyacyl-[acyl-carrier-protein] dehydratase: FTL_0538.
* (2E)-Octadecenoyl-[acp] <=> Octadecanoyl-[acyl-carrier protein]. (2E)-Octadecenoyl-[acp] + NADH + H+ <=> Octadecanoyl-[acyl-carrier protein] + NAD+ (R07765, EC 1.3.1.9). Catalysed by enoyl-[acyl-carrier protein] reductase I: FTL_1442.
* Long-chain fatty acid => Long-chain acyl-CoA. ATP + Long-chain fatty acid + CoA <=> AMP + Diphosphate + Long-chain acyl-CoA (R00390, EC 6.2.1.3). Catalysed by long-chain-fatty-acid---CoA ligase: FTL_0690, FTL_0586.

## Other genes on the map
* FTL_1138: acyl carrier protein [K02078]

The pathway described above: Fatty acid biosynthesis - Francisella tularensis subsp. holarctica LVS
KEGG pathway ftl00061
Class: Metabolism > Lipid metabolism

## Modules complete in this genome
* beta-Oxidation, acyl-CoA synthesis (M00086)
* Fatty acid biosynthesis, initiation (M00082)
* Fatty acid biosynthesis, elongation (M00083)
